Toluene degradation in Cupriavidus necator
Subsystem of Cupriavidus_necator_Comp2GPR (vttresearch/Comp2GPR), a genome-scale metabolic model of Cupriavidus necator. It holds 4 reactions and 9 genes.
The model file names no subsystems; reactions are grouped by the subsystem or pathway that their identifiers have in BiGG, VMH, KEGG or MetaCyc, so a group may be only a fragment of its pathway.

reaction | equation | compartment | EC | gene rule | PMID
RXN-902 | H2O + (E)-2-benzylidenesuccinyl-CoA => 2-carboxymethyl-3-hydroxyphenylpropanoyl-CoA | cytosol | - | h16_A1526 | -
5.4.99.14-RXN | 4-methylmuconolactone <=> 3-methylmuconolactone | cytosol | 5.4.99.14 | mmlI | -
RXN-10082 | 3-methylmuconolactone <=> 4-methyl-3-oxoadipate-enol-lactone | cytosol | 5.3.3.4 | mmlJ or PHG393 or catC or catC2 or catC3 | -
RXN-10083 | H2O + 4-methyl-3-oxoadipate-enol-lactone => 4-methyl-3-oxoadipate + H+ | cytosol | 3.1.1.24 | catD1 or catD2 | -